Cardiolipin Biosynthesis CL(i-19:0/10:0(3-OH)/i-19:0/10:0(3-OH)) (SMP0669503)

Organism: Escherichia coli (strain SMS-3-5 / SECEC)
Category: Metabolite Pathway / Metabolic
Propagated by homology from SMP0641548

Description:
Phospholipids are membrane components in E. coli. The major phospholipids of E. coli are phosphatidylethanolamine, phosphatidylglycerol, and cardiolipin. All phospholipids contain sn-glycerol-3-phosphate esterified with fatty acids at the sn-1 and sn-2 positions. The reaction starts from a glycerone phosphate (dihydroxyacetone phosphate) produced in glycolysis. The glycerone phosphate is transformed into an sn-glycerol 3-phosphate (glycerol 3 phosphate) by NADPH-driven glycerol-3-phosphate dehydrogenase. sn-Glycerol 3-phosphate is transformed to a 1-acyl-sn-glycerol 3-phosphate (lysophosphatidic acid). This can be achieved by an sn-glycerol-3-phosphate acyltransferase that interacts either with a long-chain acyl-CoA or with an acyl-[acp]. The 1-acyl-sn-glycerol 3-phosphate is transformed into a 1,2-diacyl-sn-glycerol 3-phosphate (phosphatidic acid) through a 1-acylglycerol-3-phosphate O-acyltransferase. This compound is then converted into a CPD-diacylglycerol through a CTP phosphatidate cytididyltransferase. CPD-diacylglycerol can be transformed either into an L-1-phosphatidylserine or an L-1-phosphatidylglycerol-phosphate through a phosphatidylserine synthase or a phosphatidylglycerophosphate synthase, respectively. The L-1-phosphatidylserine transforms into L-1-phosphatidylethanolamine through a phosphatidylserine decarboxylase. On the other hand, L-1-phosphatidylglycerol-phosphate gets transformed into an L-1-phosphatidyl-glycerol through a phosphatidylglycerophosphatase. These 2 products combine to produce a cardiolipin and an ethanolamine. The L-1 phosphatidyl-glycerol can also interact with cardiolipin synthase resulting in a glycerol and a cardiolipin.

References:
PMID 18708504